28132.5 (emmamglass/Bacterial_Pathogens_GENRE_Database): Cysteine and methionine metabolism
Organism: Prevotella melaninogenica
21 reactions and 26 genes.
The model file names no subsystems; reactions are grouped by the subsystem or pathway that their identifiers have in BiGG, VMH, KEGG or MetaCyc, so a group may be only a fragment of its pathway.
The model names genes by KEGG entries, such as pfus:ADJ77_05240. These are probably homologs, not this organism's own genes.

1. Serine Acetyltransferase (rxn27109_c), EC 2.3.1.30
   L-Serine + Acetyl-CoA <-> O-Acetyl-L-serine + CoA  (cytosol)
   Genes: pfus:ADJ77_05240 or pmz:HMPREF0659_A6749

2. Cysteine Synthase (rxn32343_c), EC 2.5.1.47, 2.5.1.65
   H2S + O-Acetyl-L-serine -> Acetate + L-Cysteine  (cytosol)
   Genes: pmz:HMPREF0659_A6111 or pfla:Pflav_073950

3. L-Cysteine Hydrogen-Sulfide-Lyase (Deaminating; Pyruvate-Forming) (rxn33352_c), EC 4.1.99.1, 4.4.1.1, 4.4.1.28
   H2O + L-Cysteine -> NH3 + Pyruvate + H+ + H2S  (cytosol)
   Genes: pmz:HMPREF0659_A5992 or mvu:Metvu_0638

4. L-Cystine L-Cysteine-Lyase (Deaminating) (rxn01735_c), EC 4.4.1.1, 4.4.1.8
   L-Cystine + H2O <-> Thiocysteine + NH3 + Pyruvate  (cytosol)
   Genes: pmz:HMPREF0659_A5992

5. O-Acetyl-L-Homoserine:Hydrogen Sulfide S-(3-Amino-3-Carboxypropyl)Transferase (rxn35281_c), EC 2.5.1.49, 4.2.99.10
   H2S + O-Acetyl-L-homoserine -> Homocysteine + Acetate  (cytosol)
   Genes: pmz:HMPREF0659_A6353 or pmz:HMPREF0659_A5993

6. 5-Methyltetrahydrofolate:L-homocysteine S-methyltransferase (rxn35345_c), EC 2.1.1.13
   Homocysteine + 5-Methyltetrahydrofolate <-> L-Methionine + Tetrahydrofolate  (cytosol)
   Genes: psac:PSM36_2810 or daa:AKL17_2636 or pmz:HMPREF0659_A6783

7. Methionine Adenosyltransferase (rxn28979_c), EC 2.5.1.6
   L-Methionine + H2O + ATP -> S-Adenosyl-L-methionine + Phosphate + PPi + H+  (cytosol)
   Genes: pmz:HMPREF0659_A6331

8. DNA (cytosine-5-)-methyltransferase (rxn35283_c), EC 2.1.1.37
   DNA cytosine + S-Adenosyl-L-methionine <-> DNA 5-methylcytosine + S-Adenosyl-homocysteine + H+  (cytosol)
   Genes: sht:KO02_16080 or bsa:Bacsa_1535 or bth:BT_4754 or dsw:QR90_05065 or hce:HCW_08025

9. S-Adenosyl-L-homocysteine homocysteinylribohydrolase (rxn00143_c), EC 3.2.2.9
   H2O + S-Adenosyl-homocysteine <-> S-Ribosylhomocysteine + Adenine  (cytosol)
   Genes: pfus:ADJ77_07765

10. 5'-methylthioadenosine nucleosidase (rxn30734_c), EC 3.2.2.16, 3.2.2.9
   5-Methylthioadenosine + H2O <-> 5-Methylthio-D-ribose + Adenine  (cytosol)
   Genes: pfus:ADJ77_07765

11. S-(5-deoxy-D-ribos-5-yl)-L-homocysteine homocysteine-lyase[(4S)-4,5-dihydroxypentan-2,3-dione-forming] (rxn14169_c), EC 4.4.1.21
   S-Ribosylhomocysteine -> N-(3-Oxododecanoyl)homoserine lactone + Homocysteine  (cytosol)
   Genes: pmz:HMPREF0659_A7345

12. 2-keto-4-methylthiobutyrate transamination (rxn32249_c), EC 2.6.1.5, 2.6.1.57
   4-methylthio 2-oxobutyrate + L-Glutamate <-> 2-Oxoglutarate + L-Methionine  (cytosol)
   Genes: mdv:C5Q96_00430

13. L-Cysteate:2-oxoglutarate aminotransferase (rxn33740_c), EC 2.6.1.1
   L-Cysteate + 2-Oxoglutarate <-> L-Glutamate + 3-Sulfopyruvate  (cytosol)
   Genes: pmz:HMPREF0659_A6793 or pmz:HMPREF0659_A5403

14. 3-Sulfino-L-Alanine:2-Oxoglutarate Aminotransferase (rxn33295_c), EC 2.6.1.1
   3-Sulfinoalanine + 2-Oxoglutarate <-> 3-Sulfinopyruvate + L-Glutamate  (cytosol)
   Genes: pmz:HMPREF0659_A6793 or pmz:HMPREF0659_A5403

15. CGT (rxn34671_c), EC 2.6.1.1, 2.6.1.3
   Mercaptopyruvate + L-Glutamate <-> 2-Oxoglutarate + L-Cysteine  (cytosol)
   Genes: pmz:HMPREF0659_A6793 or pmz:HMPREF0659_A5403

16. (R)-2-hydroxyacid:NAD+ oxidoreductase (rxn04934_c), EC 1.1.1.272, 1.1.1.337
   (2R)-3-Sulfolactate + NAD <-> 3-Sulfopyruvate + NADH + H+  (cytosol)
   Genes: pmz:HMPREF0659_A5283

17. L-methionine:oxidized-thioredoxin S-oxidoreductase (rxn06077_c), EC 1.8.4.13, 1.8.4.14
   H2O + L-Methionine + trdox <-> L-Methionine S-oxide + trdrd  (cytosol)
   Genes: pmz:HMPREF0659_A6040

18. L-Serine hydro-lyase (deaminating) (rxn00426_c), EC 4.3.1.17
   L-Serine <-> Dehydroalanine + H2O  (cytosol)
   Genes: pmz:HMPREF0659_A5807

19. Beta-cystathionase (rxn30634_c), EC 4.4.1.8
   (2R)-2-azaniumyl-4-{[(2R)-2-azaniumyl-2-carboxylatoethyl]sulfanyl}butanoate + H2O -> NH3 + Pyruvate + Homocysteine  (cytosol)
   Genes: pmz:HMPREF0659_A5992

20. Homoserine O-Succinyltransferase (rxn33981_c), EC 2.3.1.46
   Succinyl-CoA + L-Homoserine -> O-Succinyl-L-homoserine + CoA  (cytosol)
   Genes: pmz:HMPREF0659_A6590

21. Acetyl-CoA:L-homoserine O-acetyltransferase (rxn01303_c), EC 2.3.1.31
   Acetyl-CoA + L-Homoserine -> CoA + O-Acetyl-L-homoserine  (cytosol)
   Genes: pmz:HMPREF0659_A6590